One subsystem of Prevotella_sp._TF2-5_[PrespTF25_FD]-draft (thh32/MiMiC2), a genome-scale metabolic model of Prevotella sp.: 3 reactions and 1 gene.

- S-Adenosyl-L-methionine + Demethylphylloquinone -> H+ + S-Adenosyl-homocysteine + Vitamin K1 in the cytosol. rxn04674 (EC 2.1.1.163), encoded by scaffold00009_114005_113292.
- S-Adenosyl-L-methionine + 2-Demethylmenaquinol 8 -> H+ + S-Adenosyl-homocysteine + Menaquinol 8 in the cytosol. S-adenosylmethione:2-demthylmenaquinole methyltransferase (menaquinone 8) (EC 2.1.1.163), encoded by scaffold00009_114005_113292.
- S-Adenosyl-L-methionine + 2-[(2E,6E,10E,14E,18E)-3,7,11,15,19,23-hexamethyltetracosa-2,6,10,14,18,22-hexaen-1-yl]naphthalene-1,4-diol -> H+ + S-Adenosyl-homocysteine + Menaquinol6 in the cytosol. RXN-9220 (EC 2.1.1.163), encoded by scaffold00009_114005_113292.

Subsystem: menaquinol-13 biosynthesis